Organism: Homo sapiens
Category: Metabolic

## Summary
A triglyceride (TG, triacylglycerol, TAG, or triacylglyceride) is an ester derived from glycerol and three fatty acids. Triglycerides are the main constituents of body fat in humans and other animals, as well as vegetable fat. They are also present in the blood to enable the bidirectional transference of adipose fat and blood glucose from the liver, and are a major component of human skin oils. (Wikipedia) De novo biosynthesis of triglycerides is also known as the phosphatidic acid pathway, and it is mainly associated with the liver and adipose tissue. All membrane-localized enzymes are coloured dark green in the image. First, dihydroxyacetone phosphate (or glycerone phosphate) from glycolysis is used by the cytosolic enzyme glycerol-3-phosphate dehydrogenase [NAD(+)] to synthesize sn-glycerol 3-phosphate. Second, the mitochondrial outer membrane enzyme glycerol-3-phosphate acyltransferase esterifies an acyl-group to the sn-1 position of sn-glycerol 3-phosphate to form 1-acyl-sn-glycerol 3-phosphate (lysophosphatidic acid or LPA). The next three steps are localized to the endoplasmic reticulum membrane. The enzyme 1-acyl-sn-glycerol-3-phosphate acyltransferase converts LPA into phosphatidic acid (1,2-diacyl-sn-glycerol 3-phosphate) by esterifying an acyl-group to the sn-2 position of the glycerol backbone. Next, magnesium-dependent phosphatidate phosphatase catalyzes the conversion of phosphatidic acid into diacylglycerol. Last, the enzyme diacylglycerol O-acyltransferase synthesizes triacylglycerol from diacylglycerol and a fatty acyl-CoA.

## Reactions and transport
1. NADH + Dihydroxyacetone phosphate + Hydrogen Ion => NAD + Glycerol 3-phosphate; enzyme: Glycerol-3-phosphate dehydrogenase [NAD(+)], cytoplasmic (GPD1)
2. Tetracosanoyl-CoA + Glycerol 3-phosphate => Coenzyme A + LPA(24:0/0:0); enzyme: Glycerol-3-phosphate acyltransferase 1, mitochondrial (GPAM)
3. Arachidonyl-CoA + LPA(24:0/0:0) => Coenzyme A + PA(24:0/20:4(5Z,8Z,11Z,14Z)); enzyme: 1-acyl-sn-glycerol-3-phosphate acyltransferase alpha (AGPAT1)
4. Water + PA(24:0/20:4(5Z,8Z,11Z,14Z)) => DG(24:0/20:4(5Z,8Z,11Z,14Z)/0:0) + Phosphate; enzyme: Phosphatidate phosphatase LPIN1 (LPIN1)
5. Nervonoyl-CoA + DG(24:0/20:4(5Z,8Z,11Z,14Z)/0:0) => Coenzyme A + TG(24:0/20:4(5Z,8Z,11Z,14Z)/24:1(15Z)); enzyme: Diacylglycerol O-acyltransferase 1 (DGAT1)

## Linked pathways
Glycolysis via Dihydroxyacetone phosphate

## Proteins
Glycerol-3-phosphate acyltransferase 1, mitochondrial (GPAM, Q9HCL2); Glycerol-3-phosphate dehydrogenase [NAD(+)], cytoplasmic (GPD1, P21695); 1-acyl-sn-glycerol-3-phosphate acyltransferase alpha (AGPAT1, Q99943); Diacylglycerol O-acyltransferase 1 (DGAT1, O75907); Phosphatidate phosphatase LPIN1 (LPIN1, Q14693)

## Metabolites
Arachidonyl-CoA; Coenzyme A; DG(24:0/20:4(5Z,8Z,11Z,14Z)/0:0); Dihydroxyacetone phosphate; Glycerol 3-phosphate; Hydrogen Ion; LPA(24:0/0:0); NAD; NADH; Nervonoyl-CoA; PA(24:0/20:4(5Z,8Z,11Z,14Z)); Phosphate; TG(24:0/20:4(5Z,8Z,11Z,14Z)/24:1(15Z)); Tetracosanoyl-CoA; Water

## References
PMID 18238778, PMID 21873652, PMID 16214399, PMID 8944226, PMID 24549054, PMID 7772607, PMID 14702039, PMID 17974005

Pathway: De Novo Triacylglycerol Biosynthesis TG(24:0/20:4(5Z,8Z,11Z,14Z)/24:1(15Z)) (SMP0020437, PW021312)